glutaminyl-tRNAgln biosynthesis via transamidation in an organism or community that the file does not name
Subsystem of Rectum.out.p_ctg.gfa.seq.fa.len.circular.fa.192 (ParkinsonLab/ChickenGIT_modeling), a genome-scale metabolic model of an organism or community that the file does not name. It holds 3 reactions and 1 gene.

- H2O + L-Glutamine -> NH3 + L-Glutamate in the cytosol. L-Glutamine amidohydrolase (EC 3.5.1.38, 3.5.1.2), no gene assigned.
- ATP + L-Glutamate + tRNA-Glu -> PPi + H+ + AMP + L-Glutamyl-tRNA-Glu in the cytosol. L-Glutamate:tRNA(Glu) ligase (AMP-forming) (EC 6.1.1.24), encoded by Rectum_out_p_ctg_gfa_seq_fa_len_circular_675809_674280.
- H2O + D-Glutamine -> NH3 + D-Glutamate in the cytosol. D-Glutamine amidohydrolase (EC 3.5.1.38, 3.5.1.2), no gene assigned.